Monobactam biosynthesis - Exiguobacterium sp. AT1b
KEGG pathway eat00261
Organism: Exiguobacterium sp. AT1b (Prokaryotes > Bacteria > Bacilli > Exiguobacterium)
Genes are placed on KEGG's reference pathway by orthology. The organism may not use every step.
Class: Metabolism > Biosynthesis of other secondary metabolites

[Reactions]
L-Aspartate => 4-Phospho-L-aspartate. ATP + L-Aspartate <=> ADP + 4-Phospho-L-aspartate (R00480, EC 2.7.2.4). Catalysed by aspartate kinase: EAT1b_2260.
Pyruvate + L-Aspartate 4-semialdehyde => (2S,4S)-4-Hydroxy-2,3,4,5-tetrahydrodipicolinate. L-Aspartate 4-semialdehyde + Pyruvate <=> (2S,4S)-4-Hydroxy-2,3,4,5-tetrahydrodipicolinate + H2O (R10147, EC 4.3.3.7). Catalysed by 4-hydroxy-tetrahydrodipicolinate synthase: EAT1b_2262.
(2S,4S)-4-Hydroxy-2,3,4,5-tetrahydrodipicolinate => 2,3,4,5-Tetrahydrodipicolinate. 2,3,4,5-Tetrahydrodipicolinate + NAD+ + H2O <=> (2S,4S)-4-Hydroxy-2,3,4,5-tetrahydrodipicolinate + NADH + H+ (R04198, EC 1.17.1.8). Catalysed by 4-hydroxy-tetrahydrodipicolinate reductase: EAT1b_2263.
(2S,4S)-4-Hydroxy-2,3,4,5-tetrahydrodipicolinate => 2,3,4,5-Tetrahydrodipicolinate. 2,3,4,5-Tetrahydrodipicolinate + NADP+ + H2O <=> (2S,4S)-4-Hydroxy-2,3,4,5-tetrahydrodipicolinate + NADPH + H+ (R04199, EC 1.17.1.8). Catalysed by 4-hydroxy-tetrahydrodipicolinate reductase: EAT1b_2263.

[Other genes on the map]
EAT1b_2261: aspartate-semialdehyde dehydrogenase [K00133; EC 1.2.1.11]
